One subsystem of EMBL GEMs Fulvimarina pelagi HTCC2506, a genome-scale metabolic model of Fulvimarina pelagi HTCC2506: 121 reactions and 17 genes.
The model file names no subsystems; reactions are grouped by the subsystem or pathway that their identifiers have in BiGG, VMH, KEGG or MetaCyc, so a group may be only a fragment of its pathway.

1. Acyl-(acyl carrier protein):phosphate acyltransferase (C12:0)
   Dodecanoyl-ACP (n-C12:0ACP) + H+ + Phosphate -> Acyl carrier protein + Dodecanoly-phosphate (n-C12:0)  (cytosol)
   Genes: WP_007066703.1 or (WP_007066668.1 and WP_007066703.1)

2. Acyl-phosphate:glycerol-3-phosphate acyltransferase (C12:0)
   Dodecanoly-phosphate (n-C12:0) + Glycerol 3-phosphate -> 1-dodecanoyl-sn-glycerol 3-phosphate + H+ + Phosphate  (cytosol)
   Genes: WP_007066096.1

3. 1-tetradecanoyl-sn-glycerol 3-phosphate O-acyltransferase (n-C12:0), EC 2.3.1.51
   1-dodecanoyl-sn-glycerol 3-phosphate + Dodecanoyl-ACP (n-C12:0ACP) -> Acyl carrier protein + 1,2-didodecanoyl-sn-glycerol 3-phosphate  (cytosol)
   Genes: WP_007067349.1

4. CDP-diacylglycerol synthetase (n-C12:0), EC 2.7.7.41
   CTP + H+ + 1,2-didodecanoyl-sn-glycerol 3-phosphate -> CDP-1,2-didodecanoylglycerol + Diphosphate  (cytosol)

5. Phosphatidylglycerol synthase (n-C12:0), EC 2.7.8.5
   CDP-1,2-didodecanoylglycerol + Glycerol 3-phosphate -> CMP + H+ + Phosphatidylglycerophosphate (didodecanoyl, n-C12:0)  (cytosol)
   Genes: WP_007067979.1

6. Phosphatidylglycerol phosphate phosphatase (n-C14:0), EC 3.1.3.27
   H2O + Phosphatidylglycerophosphate (didodecanoyl, n-C12:0) -> Phosphatidylglycerol (didodecanoyl, n-C12:0) + Phosphate  (cytosol)

7. Phosphatidylserine syntase (n-C12:0), EC 2.7.8.8
   CDP-1,2-didodecanoylglycerol + L-Serine -> CMP + H+ + Phosphatidylserine (didodecanoyl, n-C12:0)  (cytosol)
   Genes: WP_007066394.1 or WP_007066612.1

8. Phosphatidylserine decarboxylase (n-C12:0), EC 4.1.1.65
   H+ + Phosphatidylserine (didodecanoyl, n-C12:0) -> CO2 + Phosphatidylethanolamine (didodecanoyl, n-C12:0)  (cytosol)
   Genes: WP_040489302.1

9. Acylphosphatase (C12:0)
   Dodecanoly-phosphate (n-C12:0) + H2O -> Dodecanoate (n-C12:0) + 2 H+ + Phosphate  (cytosol)
   Genes: WP_007066780.1

10. Acyl-(acyl carrier protein):phosphate acyltransferase (C14:0)
   H+ + Myristoyl-ACP (n-C14:0ACP) + Phosphate -> Acyl carrier protein + Tetradecanoyl-phosphate (n-C14:0)  (cytosol)
   Genes: WP_007066703.1 or (WP_007066668.1 and WP_007066703.1)

11. Acyl-phosphate:glycerol-3-phosphate acyltransferase (C14:0)
   Glycerol 3-phosphate + Tetradecanoyl-phosphate (n-C14:0) -> 1-tetradecanoyl-sn-glycerol 3-phosphate + H+ + Phosphate  (cytosol)
   Genes: WP_007066096.1

12. 1-tetradecanoyl-sn-glycerol 3-phosphate O-acyltransferase (n-C14:0), EC 2.3.1.51
   1-tetradecanoyl-sn-glycerol 3-phosphate + Myristoyl-ACP (n-C14:0ACP) -> Acyl carrier protein + 1,2-ditetradecanoyl-sn-glycerol 3-phosphate  (cytosol)
   Genes: WP_007067349.1

13. CDP-diacylglycerol synthetase (n-C14:0), EC 2.7.7.41
   CTP + H+ + 1,2-ditetradecanoyl-sn-glycerol 3-phosphate -> CDP-1,2-ditetradecanoylglycerol + Diphosphate  (cytosol)

14. Phosphatidylglycerol synthase (n-C14:0)
   CDP-1,2-ditetradecanoylglycerol + Glycerol 3-phosphate -> CMP + H+ + Phosphatidylglycerophosphate (ditetradecanoyl, n-C14:0)  (cytosol)
   Genes: WP_007067979.1

15. Phosphatidylglycerol phosphate phosphatase (n-C14:0)
   H2O + Phosphatidylglycerophosphate (ditetradecanoyl, n-C14:0) -> Phosphatidylglycerol (ditetradecanoyl, n-C14:0) + Phosphate  (cytosol)

16. Phosphatidylserine syntase (n-C14:0)
   CDP-1,2-ditetradecanoylglycerol + L-Serine -> CMP + H+ + Phosphatidylserine (ditetradecanoyl, n-C14:0)  (cytosol)
   Genes: WP_007066612.1

17. Phosphatidylserine decarboxylase (n-C14:0)
   H+ + Phosphatidylserine (ditetradecanoyl, n-C14:0) -> CO2 + Phosphatidylethanolamine (ditetradecanoyl, n-C14:0)  (cytosol)
   Genes: WP_040489302.1

18. Acylphosphatase (C14:0)
   H2O + Tetradecanoyl-phosphate (n-C14:0) -> 2 H+ + Phosphate + Tetradecanoate (n-C14:0)  (cytosol)
   Genes: WP_007066780.1

19. Acyl-(acyl carrier protein):phosphate acyltransferase (C14:1)
   H+ + Phosphate + Cis-tetradec-7-enoyl-[acyl-carrier protein] (n-C14:1) -> Acyl carrier protein + Tetradecanoyl-phosphate (n-C14:1)  (cytosol)
   Genes: WP_007066703.1 or (WP_007066668.1 and WP_007066703.1)

20. Acyl-phosphate:glycerol-3-phosphate acyltransferase (C14:1)
   Glycerol 3-phosphate + Tetradecanoyl-phosphate (n-C14:1) -> 1-tetradec-7-enoyl-sn-glycerol 3-phosphate + H+ + Phosphate  (cytosol)
   Genes: WP_007066096.1

21. 1-tetradec-7-enoyl-sn-glycerol 3-phosphate O-acyltransferase (n-C14:1), EC 2.3.1.51
   1-tetradec-7-enoyl-sn-glycerol 3-phosphate + Cis-tetradec-7-enoyl-[acyl-carrier protein] (n-C14:1) -> Acyl carrier protein + 1,2-ditetradec-7-enoyl-sn-glycerol 3-phosphate  (cytosol)
   Genes: WP_007067349.1

22. CDP-diacylglycerol synthetase (n-C14:1), EC 2.7.7.41
   CTP + H+ + 1,2-ditetradec-7-enoyl-sn-glycerol 3-phosphate -> CDP-1,2-ditetradec-7-enoylglycerol + Diphosphate  (cytosol)

23. Phosphatidylglycerol synthase (n-C14:1)
   CDP-1,2-ditetradec-7-enoylglycerol + Glycerol 3-phosphate -> CMP + H+ + Phosphatidylglycerophosphate (ditetradec-7-enoyl, n-C14:1)  (cytosol)
   Genes: WP_007067979.1

24. Phosphatidylglycerol phosphate phosphatase (n-C14:1)
   H2O + Phosphatidylglycerophosphate (ditetradec-7-enoyl, n-C14:1) -> Phosphatidylglycerol (ditetradec-7-enoyl, n-C14:1) + Phosphate  (cytosol)

25. Phosphatidylserine syntase (n-C14:1)
   CDP-1,2-ditetradec-7-enoylglycerol + L-Serine -> CMP + H+ + Phosphatidylserine (ditetradec-7-enoyl, n-C14:1)  (cytosol)
   Genes: WP_007066612.1

26. Phosphatidylserine decarboxylase (n-C14:1)
   H+ + Phosphatidylserine (ditetradec-7-enoyl, n-C14:1) -> CO2 + Phosphatidylethanolamine (ditetradec-7-enoyl, n-C14:1)  (cytosol)
   Genes: WP_040489302.1

27. Acylphosphatase (C14:1)
   H2O + Tetradecanoyl-phosphate (n-C14:1) -> 2 H+ + Phosphate + Tetradecenoate (n-C14:1)  (cytosol)
   Genes: WP_007066780.1

28. Acyl-(acyl carrier protein):phosphate acyltransferase (C16:0)
   H+ + Palmitoyl-ACP (n-C16:0ACP) + Phosphate -> Acyl carrier protein + Hexadecanoyl-phosphate (n-C16:0)  (cytosol)
   Genes: WP_007066703.1 or (WP_007066668.1 and WP_007066703.1)

29. Acyl-phosphate:glycerol-3-phosphate acyltransferase (C16:0)
   Glycerol 3-phosphate + Hexadecanoyl-phosphate (n-C16:0) -> 1-hexadecanoyl-sn-glycerol 3-phosphate + H+ + Phosphate  (cytosol)
   Genes: WP_007066096.1

30. 1-hexadecanoyl-sn-glycerol 3-phosphate O-acyltransferase (n-C16:0), EC 2.3.1.51
   1-hexadecanoyl-sn-glycerol 3-phosphate + Palmitoyl-ACP (n-C16:0ACP) -> Acyl carrier protein + 1,2-dihexadecanoyl-sn-glycerol 3-phosphate  (cytosol)
   Genes: WP_007067349.1

31. CDP-diacylglycerol synthetase (n-C16:0), EC 2.7.7.41
   CTP + H+ + 1,2-dihexadecanoyl-sn-glycerol 3-phosphate -> CDP-1,2-dihexadecanoylglycerol + Diphosphate  (cytosol)

32. Phosphatidylglycerol synthase (n-C16:0), EC 2.7.8.5
   CDP-1,2-dihexadecanoylglycerol + Glycerol 3-phosphate -> CMP + H+ + Phosphatidylglycerophosphate (dihexadecanoyl, n-C16:0)  (cytosol)
   Genes: WP_007067979.1

33. Phosphatidylglycerol phosphate phosphatase (n-C16:0), EC 3.1.3.27
   H2O + Phosphatidylglycerophosphate (dihexadecanoyl, n-C16:0) -> Phosphatidylglycerol (dihexadecanoyl, n-C16:0) + Phosphate  (cytosol)

34. Phosphatidylserine syntase (n-C16:0), EC 2.7.8.8
   CDP-1,2-dihexadecanoylglycerol + L-Serine -> CMP + H+ + Phosphatidylserine (dihexadecanoyl, n-C16:0)  (cytosol)
   Genes: WP_007065683.1 or WP_007066394.1 or WP_007066612.1

35. Phosphatidylserine decarboxylase (n-C16:0), EC 4.1.1.65
   H+ + Phosphatidylserine (dihexadecanoyl, n-C16:0) -> CO2 + Phosphatidylethanolamine (dihexadecanoyl, n-C16:0)  (cytosol)
   Genes: WP_040489302.1

36. Acylphosphatase (C16:0)
   H2O + Hexadecanoyl-phosphate (n-C16:0) -> 2 H+ + Hexadecanoate (n-C16:0) + Phosphate  (cytosol)
   Genes: WP_007066780.1

37. Acyl-(acyl carrier protein):phosphate acyltransferase (C16:1)
   H+ + Cis-hexadec-9-enoyl-[acyl-carrier protein] (n-C16:1) + Phosphate -> Acyl carrier protein + Hexadecanoyl-phosphate (n-C16:1)  (cytosol)
   Genes: WP_007066703.1 or (WP_007066668.1 and WP_007066703.1)

38. Acyl-phosphate:glycerol-3-phosphate acyltransferase (C16:1)
   Glycerol 3-phosphate + Hexadecanoyl-phosphate (n-C16:1) -> 1-hexadec-9-enoyl-sn-glycerol 3-phosphate + H+ + Phosphate  (cytosol)
   Genes: WP_007066096.1

39. 1-hexadec-7-enoyl-sn-glycerol 3-phosphate O-acyltransferase (n-C16:1), EC 2.3.1.51
   1-hexadec-9-enoyl-sn-glycerol 3-phosphate + Cis-hexadec-9-enoyl-[acyl-carrier protein] (n-C16:1) -> Acyl carrier protein + 1,2-dihexadec-9-enoyl-sn-glycerol 3-phosphate  (cytosol)
   Genes: WP_007067349.1

40. CDP-diacylglycerol synthetase (n-C16:1), EC 2.7.7.41
   CTP + H+ + 1,2-dihexadec-9-enoyl-sn-glycerol 3-phosphate -> CDP-1,2-dihexadec-9-enoylglycerol + Diphosphate  (cytosol)

41. Phosphatidylglycerol synthase (n-C16:1), EC 2.7.8.5
   CDP-1,2-dihexadec-9-enoylglycerol + Glycerol 3-phosphate -> CMP + H+ + Phosphatidylglycerophosphate (dihexadec-9-enoyl, n-C16:1)  (cytosol)
   Genes: WP_007067979.1

42. Phosphatidylglycerol phosphate phosphatase (n-C16:1), EC 3.1.3.27
   H2O + Phosphatidylglycerophosphate (dihexadec-9-enoyl, n-C16:1) -> Phosphatidylglycerol (dihexadec-9-enoyl, n-C16:1) + Phosphate  (cytosol)

43. Phosphatidylserine syntase (n-C16:1), EC 2.7.8.8
   CDP-1,2-dihexadec-9-enoylglycerol + L-Serine -> CMP + H+ + Phosphatidylserine (dihexadec-9-enoyl, n-C16:1)  (cytosol)
   Genes: WP_007066394.1 or WP_007066612.1

44. Phosphatidylserine decarboxylase (n-C16:1), EC 4.1.1.65
   H+ + Phosphatidylserine (dihexadec-9-enoyl, n-C16:1) -> CO2 + Phosphatidylethanolamine (dihexadec-9enoyl, n-C16:1)  (cytosol)
   Genes: WP_040489302.1

45. Acylphosphatase (C16:1)
   H2O + Hexadecanoyl-phosphate (n-C16:1) -> 2 H+ + Hexadecenoate (n-C16:1) + Phosphate  (cytosol)
   Genes: WP_007066780.1

46. Acyl-(acyl carrier protein):phosphate acyltransferase (C18:0)
   H+ + Octadecanoyl-ACP (n-C18:0ACP) + Phosphate -> Acyl carrier protein + Octadecanoyl-phosphate (n-C18:0)  (cytosol)
   Genes: WP_007066703.1 or (WP_007066668.1 and WP_007066703.1)

47. Acyl-phosphate:glycerol-3-phosphate acyltransferase (C18:0)
   Glycerol 3-phosphate + Octadecanoyl-phosphate (n-C18:0) -> 1-octadecanoyl-sn-glycerol 3-phosphate + H+ + Phosphate  (cytosol)
   Genes: WP_007066096.1

48. 1-octadecanoyl-sn-glycerol 3-phosphate O-acyltransferase (n-C18:0), EC 2.3.1.51
   1-octadecanoyl-sn-glycerol 3-phosphate + Octadecanoyl-ACP (n-C18:0ACP) -> Acyl carrier protein + 1,2-dioctadecanoyl-sn-glycerol 3-phosphate  (cytosol)
   Genes: WP_007067349.1

49. CDP-diacylglycerol synthetase (n-C18:0), EC 2.7.7.41
   CTP + H+ + 1,2-dioctadecanoyl-sn-glycerol 3-phosphate -> CDP-1,2-dioctadecanoylglycerol + Diphosphate  (cytosol)

50. Phosphatidylglycerol synthase (n-C18:0), EC 2.7.8.5
   CDP-1,2-dioctadecanoylglycerol + Glycerol 3-phosphate -> CMP + H+ + Phosphatidylglycerophosphate (dioctadecanoyl, n-C18:0)  (cytosol)
   Genes: WP_007067979.1

51. Phosphatidylglycerol phosphate phosphatase (n-C18:0), EC 3.1.3.27
   H2O + Phosphatidylglycerophosphate (dioctadecanoyl, n-C18:0) -> Phosphatidylglycerol (dioctadecanoyl, n-C18:0) + Phosphate  (cytosol)

52. Phosphatidylserine syntase (n-C18:0), EC 2.7.8.8
   CDP-1,2-dioctadecanoylglycerol + L-Serine -> CMP + H+ + Phosphatidylserine (dioctadecanoyl, n-C18:0)  (cytosol)
   Genes: WP_007065683.1 or WP_007066394.1 or WP_007066612.1

53. Phosphatidylserine decarboxylase (n-C18:0), EC 4.1.1.65
   H+ + Phosphatidylserine (dioctadecanoyl, n-C18:0) -> CO2 + Phosphatidylethanolamine (dioctadecanoyl, n-C18:0)  (cytosol)
   Genes: WP_040489302.1

54. Acylphosphatase (C18:0)
   H2O + Octadecanoyl-phosphate (n-C18:0) -> 2 H+ + Octadecanoate (n-C18:0) + Phosphate  (cytosol)
   Genes: WP_007066780.1

55. Acyl-(acyl carrier protein):phosphate acyltransferase (C18:1)
   H+ + Cis-octadec-11-enoyl-[acyl-carrier protein] (n-C18:1) + Phosphate -> Acyl carrier protein + Octadecanoyl-phosphate (n-C18:1)  (cytosol)
   Genes: WP_007066703.1 or (WP_007066668.1 and WP_007066703.1)

56. Acyl-phosphate:glycerol-3-phosphate acyltransferase (C18:1)
   Glycerol 3-phosphate + Octadecanoyl-phosphate (n-C18:1) -> 1-octadec-11-enoyl-sn-glycerol 3-phosphate + H+ + Phosphate  (cytosol)
   Genes: WP_007066096.1

57. 1-octadec-7-enoyl-sn-glycerol 3-phosphate O-acyltransferase (n-C18:1), EC 2.3.1.51
   1-octadec-11-enoyl-sn-glycerol 3-phosphate + Cis-octadec-11-enoyl-[acyl-carrier protein] (n-C18:1) -> Acyl carrier protein + 1,2-dioctadec-11-enoyl-sn-glycerol 3-phosphate  (cytosol)
   Genes: WP_007067349.1

58. CDP-diacylglycerol synthetase (n-C18:1), EC 2.7.7.41
   CTP + H+ + 1,2-dioctadec-11-enoyl-sn-glycerol 3-phosphate -> CDP-1,2-dioctadec-11-enoylglycerol + Diphosphate  (cytosol)

59. Phosphatidylglycerol synthase (n-C18:1), EC 2.7.8.5
   CDP-1,2-dioctadec-11-enoylglycerol + Glycerol 3-phosphate -> CMP + H+ + Phosphatidylglycerophosphate (dioctadec-11-enoyl, n-C18:1)  (cytosol)
   Genes: WP_007067979.1

60. Phosphatidylglycerol phosphate phosphatase (n-C18:1), EC 3.1.3.27
   H2O + Phosphatidylglycerophosphate (dioctadec-11-enoyl, n-C18:1) -> Phosphatidylglycerol (dioctadec-11-enoyl, n-C18:1) + Phosphate  (cytosol)

61. Phosphatidylserine syntase (n-C18:1), EC 2.7.8.8
   CDP-1,2-dioctadec-11-enoylglycerol + L-Serine -> CMP + H+ + Phosphatidylserine (dioctadec-11-enoyl, n-C18:1)  (cytosol)
   Genes: WP_007066394.1 or WP_007066612.1

62. Phosphatidylserine decarboxylase (n-C18:1), EC 4.1.1.65
   H+ + Phosphatidylserine (dioctadec-11-enoyl, n-C18:1) -> CO2 + Phosphatidylethanolamine (dioctadec-11-enoyl, n-C18:1)  (cytosol)
   Genes: WP_040489302.1

63. Acylphosphatase (C18:1)
   H2O + Octadecanoyl-phosphate (n-C18:1) -> 2 H+ + Octadecenoate (n-C18:1) + Phosphate  (cytosol)
   Genes: WP_007066780.1

64. Aldose reductase (acetol)
   Acetol + H+ + Nicotinamide adenine dinucleotide - reduced -> (R)-Propane-1,2-diol + Nicotinamide adenine dinucleotide  (cytosol)

65. Glycerophosphodiester phosphodiesterase (Glycerophosphocholine), EC 3.1.4.46
   Sn-Glycero-3-phosphocholine + H2O -> Choline + Glycerol 3-phosphate + H+  (periplasm)
   Genes: WP_007068173.1

66. Glycerophosphodiester phosphodiesterase (Glycerophosphoinositol), EC 3.1.4.44
   Sn-Glycero-3-phospho-1-inositol + H2O -> Glycerol 3-phosphate + H+ + Myo-Inositol  (periplasm)
   Genes: WP_007068173.1

67. Lysophospholipase L2 (2-acylglycerophosphoethanolamine, n-C16:0), EC 3.1.1.5
   2-Acyl-sn-glycero-3-phosphoethanolamine (n-C16:0) + H2O -> Sn-Glycero-3-phosphoethanolamine + H+ + Hexadecanoate (n-C16:0)  (cytosol)
   Genes: WP_007067007.1

68. Glycerophosphodiester phosphodiesterase (Glycerophosphoethanolamine), EC 3.1.4.46
   Sn-Glycero-3-phosphoethanolamine + H2O -> Ethanolamine + Glycerol 3-phosphate + H+  (cytosol)
   Genes: WP_007066759.1

69. Glycerol-3-phosphate dehydrogenase (NAD), EC 1.1.1.94
   Glycerol 3-phosphate + Nicotinamide adenine dinucleotide <-> Dihydroxyacetone phosphate + H+ + Nicotinamide adenine dinucleotide - reduced  (cytosol)
   Genes: WP_007067945.1

70. Glycerol-3-phosphate dehydrogenase (NADP), EC 1.1.1.94
   Dihydroxyacetone phosphate + H+ + Nicotinamide adenine dinucleotide phosphate - reduced -> Glycerol 3-phosphate + Nicotinamide adenine dinucleotide phosphate  (cytosol)
   Genes: WP_007067945.1

71. Lysophospholipase L2 (2-acylglycerophosphoethanolamine, n-C18:0), EC 3.1.1.5
   2-Acyl-sn-glycero-3-phosphoethanolamine (n-C18:0) + H2O -> Sn-Glycero-3-phosphoethanolamine + H+ + Octadecanoate (n-C18:0)  (cytosol)
   Genes: WP_007067007.1

72. Phosphatidylglycerol phosphate phosphatase (periplasm, n-C14:0), EC 3.1.3.27
   H2O + Phosphatidylglycerophosphate (didodecanoyl, n-C12:0) -> Phosphatidylglycerol (didodecanoyl, n-C12:0) + Phosphate  (periplasm)

73. Cardiolipin synthase (periplasmic, n-C12:0)
   2 Phosphatidylglycerol (didodecanoyl, n-C12:0) <-> Cardiolipin (tetradodecanoyl, n-C12:0) + Glycerol  (periplasm)
   Genes: WP_081448322.1 or WP_081448376.1

74. Cardiolipin hydrolase (periplasm, n-C12:0)
   Cardiolipin (tetradodecanoyl, n-C12:0) + H2O -> H+ + 1,2-didodecanoyl-sn-glycerol 3-phosphate + Phosphatidylglycerol (didodecanoyl, n-C12:0)  (periplasm)

75. Phospholipase A2 (phosphatidate, n-C12:0) (periplasm), EC 3.1.1.4
   H2O + 1,2-didodecanoyl-sn-glycerol 3-phosphate -> 1-dodecanoyl-sn-glycerol 3-phosphate + Dodecanoate (n-C12:0) + H+  (periplasm)

76. Lysophospholipase L1 (2-acylglycerophosphotidate, n-C12:0) (periplasm), EC 3.1.1.5
   1-dodecanoyl-sn-glycerol 3-phosphate + H2O -> Dodecanoate (n-C12:0) + Glycerol 3-phosphate + H+  (periplasm)
   Genes: WP_040489672.1

77. Cardiolipin synthase (periplasmic, n-C14:0)
   2 Phosphatidylglycerol (ditetradecanoyl, n-C14:0) <-> Cardiolipin (tetratetradecanoyl, n-C14:0) + Glycerol  (periplasm)
   Genes: WP_081448322.1 or WP_081448376.1

78. Cardiolipin hydrolase (periplasm, n-C14:0)
   Cardiolipin (tetratetradecanoyl, n-C14:0) + H2O -> H+ + 1,2-ditetradecanoyl-sn-glycerol 3-phosphate + Phosphatidylglycerol (ditetradecanoyl, n-C14:0)  (periplasm)

79. Phospholipase A2 (phosphatidate, n-C14:0) (periplasm), EC 3.1.1.4
   H2O + 1,2-ditetradecanoyl-sn-glycerol 3-phosphate -> 1-tetradecanoyl-sn-glycerol 3-phosphate + H+ + Tetradecanoate (n-C14:0)  (periplasm)

80. Lysophospholipase L1 (2-acylglycerophosphotidate, n-C14:0) (periplasm), EC 3.1.1.5
   1-tetradecanoyl-sn-glycerol 3-phosphate + H2O -> Glycerol 3-phosphate + H+ + Tetradecanoate (n-C14:0)  (periplasm)
   Genes: WP_040489672.1

81. Phospholipase A2 (phosphatidylglycerol, n-C14:0) (periplasm)
   H2O + Phosphatidylglycerol (ditetradecanoyl, n-C14:0) -> 1-Acyl-sn-glycero-3-phosphoglycerol (n-C14:0) + H+ + Tetradecanoate (n-C14:0)  (periplasm)

82. Lysophospholipase L1 (2-acylglycerophosphoglycerol, n-C14:0) (periplasm)
   1-Acyl-sn-glycero-3-phosphoglycerol (n-C14:0) + H2O -> Glycerophosphoglycerol + H+ + Tetradecanoate (n-C14:0)  (periplasm)
   Genes: WP_040489672.1

83. Glycerophosphodiester phosphodiesterase (Glycerophosphoglycerol), EC 3.1.4.46
   Glycerophosphoglycerol + H2O -> Glycerol + Glycerol 3-phosphate + H+  (periplasm)
   Genes: WP_007068173.1

84. Cardiolipin synthase (periplasmic, n-C14:1)
   2 Phosphatidylglycerol (ditetradec-7-enoyl, n-C14:1) <-> Cardiolipin (tetratetradec-7-enoyl, n-C14:1) + Glycerol  (periplasm)
   Genes: WP_081448322.1 or WP_081448376.1

85. Cardiolipin hydrolase (periplasm, n-C14:1)
   Cardiolipin (tetratetradec-7-enoyl, n-C14:1) + H2O -> H+ + 1,2-ditetradec-7-enoyl-sn-glycerol 3-phosphate + Phosphatidylglycerol (ditetradec-7-enoyl, n-C14:1)  (periplasm)

86. Phospholipase A2 (phosphatidate, n-C14:1) (periplasm), EC 3.1.1.4
   H2O + 1,2-ditetradec-7-enoyl-sn-glycerol 3-phosphate -> 1-tetradec-7-enoyl-sn-glycerol 3-phosphate + H+ + Tetradecenoate (n-C14:1)  (periplasm)

87. Lysophospholipase L1 (2-acylglycerophosphotidate, n-C14:1) (periplasm), EC 3.1.1.5
   1-tetradec-7-enoyl-sn-glycerol 3-phosphate + H2O -> Glycerol 3-phosphate + H+ + Tetradecenoate (n-C14:1)  (periplasm)
   Genes: WP_040489672.1

88. Cardiolipin synthase (periplasmic, n-C16:0)
   2 Phosphatidylglycerol (dihexadecanoyl, n-C16:0) <-> Cardiolipin (tetrahexadecanoyl, n-C16:0) + Glycerol  (periplasm)
   Genes: WP_081448322.1 or WP_081448376.1

89. Cardiolipin hydrolase (periplasm, n-C16:0)
   Cardiolipin (tetrahexadecanoyl, n-C16:0) + H2O -> H+ + 1,2-dihexadecanoyl-sn-glycerol 3-phosphate + Phosphatidylglycerol (dihexadecanoyl, n-C16:0)  (periplasm)

90. Phospholipase A2 (phosphatidate, n-C16:0) (periplasm), EC 3.1.1.4
   H2O + 1,2-dihexadecanoyl-sn-glycerol 3-phosphate -> 1-hexadecanoyl-sn-glycerol 3-phosphate + H+ + Hexadecanoate (n-C16:0)  (periplasm)

91. Lysophospholipase L1 (2-acylglycerophosphotidate, n-C16:0) (periplasm), EC 3.1.1.5
   1-hexadecanoyl-sn-glycerol 3-phosphate + H2O -> Glycerol 3-phosphate + H+ + Hexadecanoate (n-C16:0)  (periplasm)
   Genes: WP_040489672.1

92. Cardiolipin synthase (periplasmic, n-C16:1)
   2 Phosphatidylglycerol (dihexadec-9-enoyl, n-C16:1) <-> Cardiolipin (tetrahexadec-9-enoyl, n-C16:1) + Glycerol  (periplasm)
   Genes: WP_081448322.1 or WP_081448376.1

93. Cardiolipin hydrolase (periplasm, n-C16:1)
   Cardiolipin (tetrahexadec-9-enoyl, n-C16:1) + H2O -> H+ + 1,2-dihexadec-9-enoyl-sn-glycerol 3-phosphate + Phosphatidylglycerol (dihexadec-9-enoyl, n-C16:1)  (periplasm)

94. Phospholipase A2 (phosphatidate, n-C16:1) (periplasm)
   H2O + 1,2-dihexadec-9-enoyl-sn-glycerol 3-phosphate -> 1-hexadec-9-enoyl-sn-glycerol 3-phosphate + H+ + Hexadecenoate (n-C16:1)  (periplasm)

95. Lysophospholipase L1 (2-acylglycerophosphotidate, n-C16:1) (periplasm)
   1-hexadec-9-enoyl-sn-glycerol 3-phosphate + H2O -> Glycerol 3-phosphate + H+ + Hexadecenoate (n-C16:1)  (periplasm)
   Genes: WP_040489672.1

96. Cardiolipin synthase (periplasmic, n-C18:0)
   2 Phosphatidylglycerol (dioctadecanoyl, n-C18:0) <-> Cardiolipin (tetraoctadecanoyl, n-C18:0) + Glycerol  (periplasm)
   Genes: WP_081448322.1 or WP_081448376.1

97. Cardiolipin hydrolase (periplasm, n-C18:0)
   Cardiolipin (tetraoctadecanoyl, n-C18:0) + H2O -> H+ + 1,2-dioctadecanoyl-sn-glycerol 3-phosphate + Phosphatidylglycerol (dioctadecanoyl, n-C18:0)  (periplasm)

98. Phospholipase A2 (phosphatidate, n-C18:0) (periplasm), EC 3.1.1.4
   H2O + 1,2-dioctadecanoyl-sn-glycerol 3-phosphate -> 1-octadecanoyl-sn-glycerol 3-phosphate + H+ + Octadecanoate (n-C18:0)  (periplasm)

99. Lysophospholipase L1 (2-acylglycerophosphotidate, n-C18:0) (periplasm), EC 3.1.1.5
   1-octadecanoyl-sn-glycerol 3-phosphate + H2O -> Glycerol 3-phosphate + H+ + Octadecanoate (n-C18:0)  (periplasm)
   Genes: WP_040489672.1

100. Cardiolipin synthase (periplasmic, n-C18:1)
   2 Phosphatidylglycerol (dioctadec-11-enoyl, n-C18:1) <-> Cardiolipin (tetraoctadec-11-enoyl, n-C18:1) + Glycerol  (periplasm)
   Genes: WP_081448322.1 or WP_081448376.1

101. Cardiolipin hydrolase (periplasm, n-C18:1)
   Cardiolipin (tetraoctadec-11-enoyl, n-C18:1) + H2O -> H+ + 1,2-dioctadec-11-enoyl-sn-glycerol 3-phosphate + Phosphatidylglycerol (dioctadec-11-enoyl, n-C18:1)  (periplasm)

102. Phospholipase A2 (phosphatidate, n-C18:1) (periplasm)
   H2O + 1,2-dioctadec-11-enoyl-sn-glycerol 3-phosphate -> 1-octadec-11-enoyl-sn-glycerol 3-phosphate + H+ + Octadecenoate (n-C18:1)  (periplasm)

103. Lysophospholipase L1 (2-acylglycerophosphotidate, n-C18:1) (periplasm)
   1-octadec-11-enoyl-sn-glycerol 3-phosphate + H2O -> Glycerol 3-phosphate + H+ + Octadecenoate (n-C18:1)  (periplasm)
   Genes: WP_040489672.1

104. Phosphatidylglycerol phosphate phosphatase (periplasm, n-C14:0)
   H2O + Phosphatidylglycerophosphate (ditetradecanoyl, n-C14:0) -> Phosphatidylglycerol (ditetradecanoyl, n-C14:0) + Phosphate  (periplasm)

105. Phosphatidylglycerol phosphate phosphatase (periplasm, n-C14:1)
   H2O + Phosphatidylglycerophosphate (ditetradec-7-enoyl, n-C14:1) -> Phosphatidylglycerol (ditetradec-7-enoyl, n-C14:1) + Phosphate  (periplasm)

106. Phosphatidylglycerol phosphate phosphatase (periplasm, n-C16:0), EC 3.1.3.27
   H2O + Phosphatidylglycerophosphate (dihexadecanoyl, n-C16:0) -> Phosphatidylglycerol (dihexadecanoyl, n-C16:0) + Phosphate  (periplasm)

107. Phosphatidylglycerol phosphate phosphatase (periplasm, n-C16:1), EC 3.1.3.27
   H2O + Phosphatidylglycerophosphate (dihexadec-9-enoyl, n-C16:1) -> Phosphatidylglycerol (dihexadec-9-enoyl, n-C16:1) + Phosphate  (periplasm)

108. Phosphatidylglycerol phosphate phosphatase (periplasm, n-C18:0), EC 3.1.3.27
   H2O + Phosphatidylglycerophosphate (dioctadecanoyl, n-C18:0) -> Phosphatidylglycerol (dioctadecanoyl, n-C18:0) + Phosphate  (periplasm)

109. Phosphatidylglycerol phosphate phosphatase (periplasm, n-C18:1), EC 3.1.3.27
   H2O + Phosphatidylglycerophosphate (dioctadec-11-enoyl, n-C18:1) -> Phosphatidylglycerol (dioctadec-11-enoyl, n-C18:1) + Phosphate  (periplasm)

110. Phospholipase A1 (phosphatidylethanolamine, n-C16:0) (periplasm), EC 3.1.1.32
   H2O + Phosphatidylethanolamine (dihexadecanoyl, n-C16:0) -> 2-Acyl-sn-glycero-3-phosphoethanolamine (n-C16:0) + H+ + Hexadecanoate (n-C16:0)  (periplasm)

111. Phospholipase A1 (phosphatidylethanolamine, n-C18:0) (periplasm), EC 3.1.1.32
   H2O + Phosphatidylethanolamine (dioctadecanoyl, n-C18:0) -> 2-Acyl-sn-glycero-3-phosphoethanolamine (n-C18:0) + H+ + Octadecanoate (n-C18:0)  (periplasm)

112. Phospholipase A2 (phosphatidylethanolamine, n-C12:0) (periplasm)
   H2O + Phosphatidylethanolamine (didodecanoyl, n-C12:0) -> 1-Acyl-sn-glycero-3-phosphoethanolamine (n-C12:0) + Dodecanoate (n-C12:0) + H+  (periplasm)

113. Lysophospholipase L1 (2-acylglycerophosphoethanolamine, n-C12:0) (periplasm)
   1-Acyl-sn-glycero-3-phosphoethanolamine (n-C12:0) + H2O -> Dodecanoate (n-C12:0) + Sn-Glycero-3-phosphoethanolamine + H+  (periplasm)
   Genes: WP_040489672.1

114. Phospholipase A2 (phosphatidylethanolamine, n-C14:0) (periplasm)
   H2O + Phosphatidylethanolamine (ditetradecanoyl, n-C14:0) -> 1-Acyl-sn-glycero-3-phosphoethanolamine (n-C14:0) + H+ + Tetradecanoate (n-C14:0)  (periplasm)

115. Lysophospholipase L1 (2-acylglycerophosphoethanolamine, n-C14:0) (periplasm)
   1-Acyl-sn-glycero-3-phosphoethanolamine (n-C14:0) + H2O -> Sn-Glycero-3-phosphoethanolamine + H+ + Tetradecanoate (n-C14:0)  (periplasm)
   Genes: WP_040489672.1

116. Phospholipase A2 (phosphatidylethanolamine, n-C14:1) (periplasm)
   H2O + Phosphatidylethanolamine (ditetradec-7-enoyl, n-C14:1) -> 1-Acyl-sn-glycero-3-phosphoethanolamine (n-C14:1) + H+ + Tetradecenoate (n-C14:1)  (periplasm)

117. Lysophospholipase L1 (2-acylglycerophosphoethanolamine, n-C14:1) (periplasm)
   1-Acyl-sn-glycero-3-phosphoethanolamine (n-C14:1) + H2O -> Sn-Glycero-3-phosphoethanolamine + H+ + Tetradecenoate (n-C14:1)  (periplasm)
   Genes: WP_040489672.1

118. Phospholipase A2 (phosphatidylethanolamine, n-C16:1) (periplasm)
   H2O + Phosphatidylethanolamine (dihexadec-9enoyl, n-C16:1) -> 1-Acyl-sn-glycero-3-phosphoethanolamine (n-C16:1) + H+ + Hexadecenoate (n-C16:1)  (periplasm)

119. Lysophospholipase L1 (2-acylglycerophosphoethanolamine, n-C16:1) (periplasm)
   1-Acyl-sn-glycero-3-phosphoethanolamine (n-C16:1) + H2O -> Sn-Glycero-3-phosphoethanolamine + H+ + Hexadecenoate (n-C16:1)  (periplasm)
   Genes: WP_040489672.1

120. Phospholipase A2 (phosphatidylethanolamine, n-C18:1) (periplasm)
   H2O + Phosphatidylethanolamine (dioctadec-11-enoyl, n-C18:1) -> 1-Acyl-sn-glycero-3-phosphoethanolamine (n-C18:1) + H+ + Octadecenoate (n-C18:1)  (periplasm)

121. Lysophospholipase L1 (2-acylglycerophosphoethanolamine, n-C18:1) (periplasm)
   1-Acyl-sn-glycero-3-phosphoethanolamine (n-C18:1) + H2O -> Sn-Glycero-3-phosphoethanolamine + H+ + Octadecenoate (n-C18:1)  (periplasm)
   Genes: WP_040489672.1

Subsystem: Glycerophospholipid metabolism